One subsystem of Path2Models BMID000000142392, a genome-scale metabolic model of Borrelia burgdorferi (strain N40): 6 reactions and 5 genes.
The model assigns no subsystems; reactions are grouped by the KEGG pathway of their KEGG reaction, so a group may be only a fragment of its pathway. Arrows are two-way because the pipeline did not curate directions.

1. Acetyl-CoA:acetyl-CoA C-acetyltransferase, EC 2.3.1.16, 2.3.1.9
   CoA + acetoacetyl-CoA(4-) ⇌ 2 acetyl-CoA(4-)  (intracellular)
   Genes: BbuN40_0109

2. acetyl-CoA:phosphate acetyltransferase, EC 2.3.1.8
   CoA + acetyl phosphate(2-) ⇌ acetyl-CoA(4-) + phosphate  (intracellular)
   Genes: BbuN40_0589

3. ATP:acetate phosphotransferase, EC 2.7.2.1, 2.7.2.15
   acetyl phosphate(2-) + ADP ⇌ acetate + ATP  (intracellular)
   Genes: BbuN40_0622

4. 5,10-methylenetetrahydrofolate:NADP+ oxidoreductase, EC 1.5.1.5
   (6R)-5,10-methylenetetrahydrofolate + NADP(+) ⇌ (6R)-5,10-methenyltetrahydrofolate + NADPH  (intracellular)
   Genes: BbuN40_0026

5. 5,10-Methenyltetrahydrofolate 5-hydrolase (decyclizing), EC 3.5.4.9, 6.3.4.3
   H2O + (6R)-5,10-methenyltetrahydrofolate ⇌ H(+) + 10-formyltetrahydrofolate(2-)  (intracellular)
   Genes: BbuN40_0026

6. ATP:pyruvate,water phosphotransferase, EC 2.7.9.2
   H2O + pyruvate + ATP ⇌ 2 H(+) + AMP + phosphoenolpyruvate + phosphate  (intracellular)
   Genes: BbuN40_0348

Subsystem: Carbon fixation pathways in prokaryotes